One subsystem of KBase model GCF_000016085.1, a genome-scale metabolic model of Chlorobium phaeovibrioides DSM 265: 15 reactions and 9 genes.
The model file names no subsystems; reactions are grouped by the subsystem or pathway that their identifiers have in BiGG, VMH, KEGG or MetaCyc, so a group may be only a fragment of its pathway.

1. L-Tyrosine:2-oxoglutarate aminotransferase, EC 2.6.1.1, 2.6.1.5, 2.6.1.57
   2-Oxoglutarate + L-Tyrosine ⇌ L-Glutamate + p-hydroxyphenylpyruvate  (cytosol)
   Genes: (CVIB_RS04355 and CVIB_RS03955) or CVIB_RS03885

2. Chorismate hydroxymutase, EC 5.4.4.2, 5.4.99.6
   Chorismate ⇌ Isochorismate  (cytosol)
   Genes: CVIB_RS02045 or CVIB_RS02045

3. 2-succinyl-5-enolpyruvyl-6-hydroxy-3-cyclohexene-1-carboxylate synthase, EC 2.2.1.9
   2-Oxoglutarate + H+ + Isochorismate → CO2 + 2-Succinyl-5-enolpyruvyl-6-hydroxy-3-cyclohexene-1-carboxylate  (cytosol)
   Genes: CVIB_RS02040

4. 2-succinyl-6-hydroxy-2,4-cyclohexadiene-1-carboxylate synthase, EC 4.2.99.20
   2-Succinyl-5-enolpyruvyl-6-hydroxy-3-cyclohexene-1-carboxylate → Pyruvate + SHCHC  (cytosol)
   Genes: CVIB_RS02030

5. (1R,6R)-6-hydroxy-2-succinylcyclohexa-2,4-diene-1-carboxylate hydrolyase (2-succinylbenzoate-forming), EC 4.2.1.113
   SHCHC → H2O + Succinylbenzoate  (cytosol)
   Genes: CVIB_RS02020

6. O-Succinylbenzoate:CoA ligase (AMP-forming), EC 6.2.1.26
   ATP + CoA + Succinylbenzoate → PPi + AMP + H+ + Succinylbenzoyl-CoA  (cytosol)
   Genes: CVIB_RS02015

7. O-Succinylbenzoyl-CoA 1,4-dihydroxy-2-naphthoate-lyase, EC 4.1.3.36
   Succinylbenzoyl-CoA → CoA + 1-4-Dihydroxy-2-naphthoate  (cytosol)
   Genes: CVIB_RS02025

8. 4-(2-carboxyphenyl)-4-oxobutanoyl-CoA dehydratase (cyclizing), EC 4.1.3.36
   H+ + Succinylbenzoyl-CoA → H2O + 1,4-Dihydroxy-2-naphthoyl-CoA  (cytosol)
   Genes: CVIB_RS02025

9. rxn03397_c0, EC 2.1.1.201
   S-Adenosyl-L-methionine + 2-Octaprenyl-6-methoxy-1,4-benzoquinone → S-Adenosyl-homocysteine + H+ + 2-Octaprenyl-3-methyl-6-methoxy-1,4-benzoquinone  (cytosol)

10. 2-Octaprenyl-3-methyl-6-methoxy-1,4-benzoquinone ,NADPH2:oxygen oxidoreductase, EC 1.14.13.-
   NADPH + O2 + H+ + 2-Octaprenyl-3-methyl-6-methoxy-1,4-benzoquinone → H2O + NADP + 2-Octaprenyl-3-methyl-5-hydroxy-6-methoxy-1,4-benzoquinone  (cytosol)

11. 3-demethylubiquinone-9 3-o-methyltransferase, EC 2.1.1.64
   S-Adenosyl-L-methionine + 2-Octaprenyl-3-methyl-5-hydroxy-6-methoxy-1,4-benzoquinone → S-Adenosyl-homocysteine + H+ + Ubiquinone-8  (cytosol)

12. S-adenosyl-L-methionine:3-(all-trans-octaprenyl)benzene-1,2-diol 2-O-methyltransferase, EC 2.1.1.222
   S-Adenosyl-L-methionine + 2-Octaprenyl-6-hydroxyphenol → S-Adenosyl-homocysteine + H+ + 2-Octaprenyl-6-methoxyphenol  (cytosol)

13. chorismate pyruvate-lyase (4-hydroxybenzoate-forming), EC 4.1.3.40
   Chorismate → Pyruvate + 4-Hydroxybenzoate  (cytosol)

14. all-trans-octaprenyl-diphosphate:4-hydroxybenzoate 3-octaprenyltransferase, EC 2.5.1.-, 2.5.1.39
   4-Hydroxybenzoate + Farnesylfarnesylgeraniol → PPi + H+ + 3-Octaprenyl-4-hydroxybenzoate  (cytosol)

15. 3-octaprenyl-4-hydroxybenzoate carboxy-lyase, EC 4.1.1.-
   H+ + 3-Octaprenyl-4-hydroxybenzoate → CO2 + 2-Octaprenylphenol  (cytosol)

Genes: CVIB_RS02025, CVIB_RS02030, CVIB_RS04355, CVIB_RS03955, CVIB_RS03885, CVIB_RS02040, CVIB_RS02015, CVIB_RS02045, CVIB_RS02020

Subsystem: Ubiquinone and other terpenoid-quinone biosynthesis